Amino Acid Metabolism in an organism or community that the file does not name
Subsystem of SRR9206475.asm1 (Gibbons-Lab/2021_microbiome_course_data), a genome-scale metabolic model of an organism or community that the file does not name. It holds 50 reactions and 21 genes.
The model file names no subsystems; reactions are grouped by the subsystem or pathway that their identifiers have in BiGG, VMH, KEGG or MetaCyc, so a group may be only a fragment of its pathway.

- (S)-2-Acetolactate => 2-Oxo-3-hydroxyisovalerate in the cytosol. 2-Acetolactate methylmutase, encoded by k141_294_126.
- (R)-2,3-Dihydroxy-3-methylbutanoate + NADP+ <=> 2-Oxo-3-hydroxyisovalerate + H+ + NADPH in the cytosol. (R)-2,3-Dihydroxy-3-methylbutanoate:NADP+ oxidoreductase, encoded by k141_294_126.
- 2 methylbutyraldehyde + H2O + NAD+ <=> 2 methyl butanoic acid + 2 H+ + NADH in the cytosol. 2 methylbutanal dehydrogenase acid forming, no gene assigned.
- (S)-2-Acetolactate + Thiamine diphosphate <=> Hydroxy ethyl Thiamin diphosphate + Pyruvate in the cytosol. Acetolactate synthase (EC 2.2.1.6), encoded by k141_294_129.
- O-Acetyl-L-serine + Reduced thioredoxin + Thiosulfate => Acetate + L-Cysteine + Sulfite + Oxidized thioredoxin + H+ in the cytosol. O3-Acetyl-L-serine acetate-lyase (adding hydrogen sulfide), encoded by k141_85_15.
- 2-Oxoglutarate + L-Cysteine => L-Glutamate + Mercaptopyruvate in the cytosol. Aspartate transaminase, encoded by k141_133_24.
- Ala L glu L + H2O <=> L-Alanine + L-Glutamate in the cytosol. Aminopeptidase, encoded by k141_294_53.
- Ala-Gln + H2O <=> L-Alanine + L-Glutamine in the cytosol. Aminopeptidase, encoded by k141_294_53.
- Ala L asp L + H2O <=> L-Alanine + L-Aspartate in the cytosol. Aminopeptidase, encoded by k141_294_53.
- H2O + H+ + Met L ala L C8H16N2O3S <=> L-Alanine + L-Methionine in the cytosol. Aminopeptidase, encoded by k141_294_53.
- Ala-L-Thr-L + H2O <=> L-Alanine + L-Threonine in the cytosol. Aminopeptidase, encoded by k141_294_53.
- L-alanylglycine + H2O <=> L-Alanine + Glycine in the cytosol. Aminopeptidase, encoded by k141_294_53.
- Ala-Leu + H2O <=> L-Alanine + L-Leucine in the cytosol. Aminopeptidase, encoded by k141_294_53.
- Ala-His + H2O <=> L-Alanine + L-Histidine in the cytosol. Aminopeptidase, encoded by k141_294_53.
- Gly-Leu + H2O <=> Glycine + L-Leucine + H+ in the cytosol. Gly-Leu aminopeptidase, encoded by k141_294_53.
- Gly asn L + H2O <=> L-Asparagine + Glycine in the cytosol. Aminopeptidase, encoded by k141_294_53.
- Gly asp L + H2O <=> L-Aspartate + Glycine in the cytosol. Aminopeptidase, encoded by k141_294_53.
- L-Aspartate + ATP + L-Citrulline => AMP + N(omega)-(L-Arginino)succinate + Diphosphate + H+ in the cytosol. Argininosuccinate synthase, reversible, encoded by k141_146_11.
- L-Arogenate + Oxaloacetate <=> L-Aspartate + Prephenate + H+ in the cytosol. L-Aspartate 2-oxoglutarate aminotransferase, encoded by k141_897_47.
- Gly-Gln + H2O <=> L-Glutamine + Glycine in the cytosol. Aminopeptidase, encoded by k141_294_53.
- 2 ATP + L-Glutamine + H2O + Bicarbonate => 2 ADP + Carbamoyl phosphate + L-Glutamate + 2 H+ + Phosphate in the cytosol. Carbamoyl-phosphate synthase (glutamine-hydrolysing), encoded by k141_897_37 and k141_897_38.
- Gly glu L + H2O <=> L-Glutamate + Glycine in the cytosol. Aminopeptidase, encoded by k141_294_53.
- Gly-Met + H2O <=> Glycine + L-Methionine in the cytosol. Aminopeptidase, encoded by k141_294_53.
- Gly-Cys + H2O <=> L-Cysteine + Glycine + H+ in the cytosol. Gly-Cys aminopeptidase, encoded by k141_294_53.
- Gly-Phe + H2O <=> Glycine + L-Phenylalanine + H+ in the cytosol. Gly-Phe aminopeptidase, encoded by k141_294_53.
- Gly-Tyr + H2O <=> Glycine + L-Tyrosine + H+ in the cytosol. Gly-Try aminopeptidase, encoded by k141_294_53.
- Gly pro L C7H12N2O3 + H2O => Glycine + H+ + L-Proline in the cytosol. Aminopeptidase, encoded by k141_294_53.
- H2O + Lysine-glutamine-glycine tripeptide => L-Glutamate + Glycine + L-Lysine in the cytosol. Aminopeptidase, encoded by k141_294_53.
- Glycine-glycine-glutamine tripeptide + H2O => L-Glutamine + 2 Glycine in the cytosol. Aminopeptidase, encoded by k141_294_53.
- H2O + Serine-glutamine-glycine tripeptide => L-Glutamate + Glycine + L-Serine in the cytosol. Aminopeptidase, encoded by k141_294_53.
- 4-Phospho-L-aspartate + NADPH + H+ <=> L-Aspartate 4-semialdehyde + NADP+ + Phosphate in the cytosol. Aspartate-semialdehyde dehydrogenase, encoded by k141_605_21.
- L-Aspartate 4-semialdehyde + H+ + NADPH + Putrescine => Carboxyspermidine + H2O + NADP+ in the cytosol. Carboxyspermidine dehydrogenase (EC 1.5.1.43), encoded by k141_825_258.
- Carboxyspermidine + H+ => CO2 + Spermidine in the cytosol. Carboxynorspermidine decarboxylase (EC 4.1.1.96), encoded by k141_727_19.
- D-Erythrose 4-phosphate + H2O + Phosphoenolpyruvate => 2-Dehydro-3-deoxy-D-arabino-heptonate 7-phosphate + Phosphate in the cytosol. 3-deoxy-D-arabino-heptulosonate 7-phosphate synthetase, encoded by k141_849_9.
- Acetyl-CoA + 2-Oxoglutarate + H2O + 2 H+ => CoA + 2 Hydroxybutane 1 2 4 tricarboxylate C7H7O7 in the cytosol. Homocitrate synthase, encoded by k141_887_20 or k141_887_23.
- 3-Carboxy-2-hydroxy-4-methylpentanoate + NAD+ => (2S)-2-isopropyl-3-oxosuccinate + H+ + NADH in the cytosol. 3-isopropylmalate dehydrogenase, encoded by k141_887_19.
- (2S)-2-isopropyl-3-oxosuccinate + H+ => 4-Methyl-2-oxopentanoate + CO2 in the cytosol. (2S)-2-isopropyl-3-oxosuccinate decarboxylation (spontaneous), no gene assigned.
- LL-2,6-Diaminoheptanedioate + 2-Oxoglutarate => L-Glutamate + H2O + H+ + 2,3,4,5-Tetrahydrodipicolinate in the cytosol. LL-diaminopimelate aminotransferase (EC 2.6.1.83), encoded by k141_897_47.
- L-Histidinol + NAD+ => H+ + L-Histidinal + NADH in the cytosol. L-Histidinol NAD oxidoreductase, encoded by k141_818_33.
- H2O + L-Histidinal + NAD+ => 2 H+ + L-Histidine + NADH in the cytosol. L-Histidinal NAD oxidoreductase, encoded by k141_818_33.
- H2O + 1-(5-Phosphoribosyl)-ATP => Diphosphate + 1-(5-Phosphoribosyl)-AMP + H+ in the cytosol. Phosphoribosyl-ATP pyrophosphatase, encoded by k141_281_47.
- 2-Methylbutanoyl-CoA + Phosphate => 2 methylbutanoyl p + CoA in the cytosol. 2 oxobutanoyl coa phosphotransacetylation, encoded by k141_582_6.
- 2 methylbutanoyl p + ADP => 2 methyl butanoic acid + ATP in the cytosol. 2 methylbutanoyl p acyl kinase, encoded by k141_582_7.
- Isovaleryl-CoA + Phosphate => CoA + Isovaleryl phosphate in the cytosol. Isovaleryl coa phosphotransacetylation, encoded by k141_582_6.
- ADP + Isovaleryl phosphate => 3 methylbutanoic acid + ATP in the cytosol. Isovaleryl p acyl kinase, encoded by k141_582_7.
- Isobutyryl-CoA + Phosphate => CoA + Isobutyryl phosphate in the cytosol. Isobutyryl phosphotransacetylase, encoded by k141_582_6.
- ADP + Isobutyryl phosphate => 2 methylpropanoic acid + ATP in the cytosol. Isobutyryl p acyl kinase, encoded by k141_582_7.
- 2 methylpropanoic acid [cytosol] + H+ [cytosol] <=> 2 methylpropanoic acid [extracellular space] + H+ [extracellular space]. 2 methylpropanoic acid transport H symport, no gene assigned.
- ATP + Shikimate => ADP + Shikimate 5-phosphate + H+ in the cytosol. Shikimate kinase, encoded by k141_266_126.
- L-Homoserine + O-Phospho-L-serine => O-Phospho-L-homoserine + L-Serine in the cytosol. Phosphoserine:homoserine phosphotransferase, no gene assigned.

Genes: k141_294_126, k141_582_7, k141_294_129, k141_85_15, k141_294_53, k141_146_11, k141_605_21, k141_133_24, k141_897_37, k141_897_38, k141_727_19, k141_825_258, k141_849_9, k141_887_20, k141_887_23, k141_887_19, k141_897_47, k141_818_33, k141_281_47, k141_582_6, k141_266_126